AGORA2 Lactobacillus reuteri ERR2221127: NAD metabolism
Organism: Lactobacillus reuteri ERR2221127
10 reactions and 8 genes.
Reactions are grouped by the subsystem they have in other AGORA2 strains.

reaction | equation | compartment | EC | gene rule | PMID
NADK: NAD Kinase | ATP + Nicotinamide adenine dinucleotide -> ADP + proton + Nicotinamide adenine dinucleotide phosphate | cytoplasm | 2.7.1.23 | ERR2221127.contigs.RAST.CDS.294 | -
NADK2: NAD kinase (dTTP) | dTTP + Nicotinamide adenine dinucleotide -> dTDP + proton + Nicotinamide adenine dinucleotide phosphate | cytoplasm | 2.7.1.23 | ERR2221127.contigs.RAST.CDS.294 | -
PNP: Purine-Nucleoside Phosphorylase | hydrogenphosphate + N-Ribosylnicotinamide <-> proton + Nicotinamide + alpha-D-Ribose 1-phosphate | cytoplasm | 2.4.2.-, 2.4.2.1 | ERR2221127.contigs.RAST.CDS.91 | -
NNAM: nicotinamidase | Water + Nicotinamide -> Nicotinate + Ammonium | cytoplasm | 3.5.1.19 | ERR2221127.contigs.RAST.CDS.83 | -
NAPRT: NAPRTase | proton + Nicotinate + 5-Phospho-alpha-D-ribose 1-diphosphate -> Nicotinate D-ribonucleotide + Diphosphate | cytoplasm | 2.4.2.11 | ERR2221127.contigs.RAST.CDS.82 or ERR2221127.contigs.RAST.CDS.1170 | -
NNATr: Nicotinate-Nucleotide Adenylyltransferase | ATP + proton + Nicotinate D-ribonucleotide -> Deamino-NAD+ + Diphosphate | cytoplasm | 2.7.7.1, 2.7.7.18 | ERR2221127.contigs.RAST.CDS.676 | -
NADS1: NAD synthase (nh3) | ATP + Deamino-NAD+ + Ammonium -> AMP + proton + Nicotinamide adenine dinucleotide + Diphosphate | cytoplasm | 6.3.1.5, 6.3.5.1 | ERR2221127.contigs.RAST.CDS.1169 | -
NNDMBRT: Nicotinate-nucleotide dimethylbenzimidazole phosphoribosyltransferase | 5,6-Dimethylbenzimidazole + Nicotinate D-ribonucleotide -> N1-(5-Phospho-alpha-D-ribosyl)-5,6-dimethylbenzimidazole + proton + Nicotinate | cytoplasm | 2.4.2.21 | - | -
NP1_r: nucleotide phosphatase | proton + Nicotinate + alpha-D-Ribose 1-phosphate <-> Nicotinate D-ribonucleoside + hydrogenphosphate | cytoplasm | 2.4.2.1 | ERR2221127.contigs.RAST.CDS.91 | -
NT5C: Nicotinate D-Ribonucleotide Phosphohydrolase | Water + Nicotinate D-ribonucleotide -> Nicotinate D-ribonucleoside + hydrogenphosphate | cytoplasm | 3.1.3.-, 3.1.3.5 | ERR2221127.contigs.RAST.CDS.614 | -

Genes: ERR2221127.contigs.RAST.CDS.294, ERR2221127.contigs.RAST.CDS.1169, ERR2221127.contigs.RAST.CDS.82, ERR2221127.contigs.RAST.CDS.1170, ERR2221127.contigs.RAST.CDS.83, ERR2221127.contigs.RAST.CDS.676, ERR2221127.contigs.RAST.CDS.91, ERR2221127.contigs.RAST.CDS.614